One subsystem of Path2Models BMID000000141491, a genome-scale metabolic model of Herminiimonas arsenicoxydans: 23 reactions and 22 genes.
The model assigns no subsystems; reactions are grouped by the KEGG pathway of their KEGG reaction, so a group may be only a fragment of its pathway. Arrows are two-way because the pipeline did not curate directions.

- acetoacetate + succinyl-CoA(5-) <-> acetoacetyl-CoA(4-) + succinate(2-) in the intracellular. succinyl-CoA:acetoacetate CoA-transferase (EC 2.8.3.5), encoded by HEAR1806 or HEAR1807.
- CoA + acetoacetyl-CoA(4-) <-> 2 acetyl-CoA(4-) in the intracellular. Acetyl-CoA:acetyl-CoA C-acetyltransferase (EC 2.3.1.16, 2.3.1.9), encoded by HEAR0577.
- acetoacetate + acetyl-CoA(4-) <-> (3S)-3-hydroxy-3-methylglutaryl-CoA(5-) in the intracellular. (S)-3-hydroxy-3-methylglutaryl-CoA acetoacetate-lyase (acetyl-CoA-forming) (EC 4.1.3.4), encoded by HEAR0103 or MetaCyc_GJCA_100_MONOMER.
- CoA + 2-methylacetoacetyl-CoA(4-) <-> acetyl-CoA(4-) + propionyl-CoA(4-) in the intracellular. acetyl-CoA:propanoyl-CoA 2-C-acetyltransferase (EC 2.3.1.16, 2.3.1.9), encoded by HEAR2836.
- CoA + NAD(+) + (S)-methylmalonate semialdehyde <-> NADH(2-) + CO(2) + propionyl-CoA(4-) in the intracellular. (S)-Methylmalonate semialdehyde:NAD+ oxidoreductase (CoA-propanoylating) (EC 1.2.1.27), encoded by HEAR3421.
- 2 H(+) + (S)-3-methyl-2-oxovalerate + Thiamine diphosphate <-> CO(2) + 2-Methyl-1-hydroxybutyl-TPP in the intracellular. R07603 (EC 1.2.4.4), encoded by HEAR0748 or HEAR1770 or HEAR3352.
- H(+) + [Dihydrolipoyllysine-residue (2-methylpropanoyl)transferase] S-(2-methylbutanoyl)dihydrolipoyllysine + Thiamine diphosphate <-> 2-Methyl-1-hydroxybutyl-TPP + Enzyme N6-(lipoyl)lysine in the intracellular. R07604 (EC 1.2.4.4), encoded by HEAR0748 or HEAR1770 or HEAR3352.
- H(+) + NADH(2-) + Enzyme N6-(lipoyl)lysine <-> dihydrolipoylprotein + NAD(+) in the intracellular. enzyme N6-(dihydrolipoyl)lysine:NAD+ oxidoreductase (EC 1.8.1.4), encoded by HEAR0748 or HEAR1770 or HEAR3352 or HEAR1771 or HEAR1772 or HEAR0746 or HEAR0747.
- dihydrolipoylprotein + 2-methylbutanoyl-CoA <-> CoA + [Dihydrolipoyllysine-residue (2-methylpropanoyl)transferase] S-(2-methylbutanoyl)dihydrolipoyllysine in the intracellular. (S)-2-methylbutanoyl-CoA:enzyme N6-(dihydrolipoyl)lysine S-(2-methylbutanoyl)transferase (EC 2.3.1.168), encoded by HEAR0748 or HEAR1770 or HEAR3352.
- H(+) + NADH(2-) + NH4(+) + 4-methyl-2-oxopentanoate <-> L-leucine zwitterion + H2O + NAD(+) in the intracellular. L-leucine:NAD+ oxidoreductase (deaminating) (EC 1.4.1.9), encoded by HEAR2611.
- 4-methyl-2-oxopentanoate + L-glutamate <-> L-leucine zwitterion + 2-oxoglutarate in the intracellular. L-Leucine:2-oxoglutarate aminotransferase (EC 2.6.1.42, 2.6.1.6, 2.6.1.67), encoded by HEAR2611 or MetaCyc_GJCA_2513_MONOMER.
- 3-methyl-2-oxobutanoate + L-glutamate <-> L-valine zwitterion + 2-oxoglutarate in the intracellular. L-Valine:2-oxoglutarate aminotransferase (EC 2.6.1.42, 2.6.1.6), encoded by HEAR2611 or HEAR2151 or MetaCyc_GJCA_2513_MONOMER.
- 2-oxoglutarate + L-isoleucine zwitterion <-> (S)-3-methyl-2-oxovalerate + L-glutamate in the intracellular. L-Isoleucine:2-oxoglutarate aminotransferase (EC 2.6.1.42, 2.6.1.67), encoded by HEAR2611 or MetaCyc_GJCA_2513_MONOMER.
- H2O + L-isoleucine zwitterion + dioxygen <-> NH4(+) + hydrogen peroxide + (S)-3-methyl-2-oxovalerate in the intracellular. L-Isoleucine:oxygen oxidoreductase (deaminating) (EC 1.4.3.2), encoded by HEAR2611.
- H(+) + NADH(2-) + NH4(+) + 3-methyl-2-oxobutanoate <-> L-valine zwitterion + H2O + NAD(+) in the intracellular. L-Valine:NAD+ oxidoreductase(deaminating) (EC 1.4.1.23, 1.4.1.9), encoded by HEAR2151 or HEAR2611.
- 3-hydroxy-2-isobutyrate + NAD(+) <-> H(+) + NADH(2-) + (S)-methylmalonate semialdehyde in the intracellular. 3-Hydroxy-2-methylpropanoate:NAD+ oxidoreductase (EC 1.1.1.31, 1.1.1.35), encoded by MetaCyc_GJCA_323_MONOMER.
- L-alanine zwitterion + (S)-methylmalonate semialdehyde <-> (S)-3-aminoisobutyric acid zwitterion + pyruvate in the intracellular. L-Alanine:3-oxopropanoate aminotransferase (EC 2.6.1.18), encoded by HEAR2429.
- 2-oxoglutarate + (S)-3-aminoisobutyric acid zwitterion <-> L-glutamate + (S)-methylmalonate semialdehyde in the intracellular. L-3-amino-isobutanoate:2-oxoglutarate aminotransferase (EC 2.6.1.22), no gene assigned.
- H2O + 3-methylbut-2-enoyl-CoA <-> 3-hydroxyisovaleryl-CoA in the intracellular. 3-Hydroxyisopentyl-CoA hydro-lyase (EC 4.2.1.17), encoded by HEAR0207.
- H2O + 2-methylbut-2-enoyl-CoA <-> (2S,3S)-3-hydroxy-2-methylbutanoyl-CoA(4-) in the intracellular. (2S,3S)-3-Hydroxy-2-methylbutanoyl-CoA hydro-liase (EC 4.2.1.17), encoded by HEAR0207.
- H2O + methacrylyl-CoA <-> (S)-3-hydroxyisobutyryl-CoA in the intracellular. (S)-3-Hydroxyisobutyryl-CoA hydro-lyase (EC 4.2.1.17), encoded by HEAR0207.
- AH2 + methacrylyl-CoA <-> isobutyryl-CoA + an oxidized electron acceptor in the intracellular. 2-methylpropanoyl-CoA:(acceptor) 2,3-oxidoreductase (EC 1.3.8.1, 1.3.8.7, 1.3.99.-, 1.3.99.12), encoded by HEAR0621 or HEAR2838.
- AH2 + 2-methylbut-2-enoyl-CoA <-> 2-methylbutanoyl-CoA + an oxidized electron acceptor in the intracellular. (S)-2-methylbutanoyl-CoA:acceptor 2,3-oxidoreductase (EC 1.3.8.1, 1.3.8.7, 1.3.99.12, 1.3.99.2, 1.3.99.3), encoded by HEAR0621 or HEAR2838.

Subsystem: Valine, leucine and isoleucine degradation